Malate aspartate shuttle in Homo sapiens
Subsystem of S1SBMLmodel (csiharath/Mitocore_Calpainopathy), a genome-scale metabolic model of Homo sapiens. It holds 5 reactions and 6 genes.

1. MDH (S)-Malate + NAD+ --> Oxaloacetate + NADH + H+ (MDH), EC 1.1.1.37
   NAD + (S)-Malate ⇌ H + NADH + Oxaloacetate  (cytosol)
   Genes: MDH1

2. ASPTA L-Aspartate + 2-Oxoglutarate --> Oxaloacetate + L-Glutamate (ASPTA), EC 2.6.1.1
   2-Oxoglutarate + L-Aspartate ⇌ L-Glutamate + Oxaloacetate  (cytosol)
   Genes: GOT1

3. ASPGLUmB MitoCore Glutamate/Aspartate Antiporter (AGC1) - glutamate (in) for aspartate (out) (ASPGLUmB_MitoCore)
   H [cytosol] + Proton Motive Force [cytosol] + L-Glutamate [cytosol] + L-Aspartate [mitochondrion] → H [mitochondrion] + Proton Motive Force [mitochondrion] + L-Glutamate [mitochondrion] + L-Aspartate [cytosol]
   Genes: SLC25A12 or SLC25A13

4. ASPTAm L-Aspartate + 2-Oxoglutarate --> Oxaloacetate + L-Glutamate (ASPTAm), EC 2.6.1.1
   2-Oxoglutarate + L-Aspartate ⇌ L-Glutamate + Oxaloacetate  (mitochondrion)
   Genes: GOT2

5. AKGMALtm Malate - Oxoglutarate (OGC) Antiporter (AKGMALtm)
   2-Oxoglutarate [mitochondrion] + (S)-Malate [cytosol] ⇌ 2-Oxoglutarate [cytosol] + (S)-Malate [mitochondrion]
   Genes: SLC25A11

Genes: GOT1, MDH1, SLC25A11, SLC25A12, SLC25A13, GOT2